Path2Models BMID000000142810: Pyruvate metabolism
Organism: Thermus thermophilus (strain SG0.5JP17-16)
31 reactions and 42 genes.
The model assigns no subsystems; reactions are grouped by the KEGG pathway of their KEGG reaction, so a group may be only a fragment of its pathway. Arrows are two-way because the pipeline did not curate directions.

reaction | equation | compartment | EC | gene rule | PMID
Acetyl-CoA:acetyl-CoA C-acetyltransferase | CoA + acetoacetyl-CoA(4-) ⇌ 2 acetyl-CoA(4-) | intracellular | 2.3.1.16, 2.3.1.9 | Ththe16_0559 | -
acetyl-CoA:enzyme N6-(dihydrolipoyl)lysine S-acetyltransferase | dihydrolipoylprotein + acetyl-CoA(4-) ⇌ CoA + [Dihydrolipoyllysine-residue acetyltransferase] S-acetyldihydrolipoyllysine | intracellular | 2.3.1.12 | Ththe16_0158 or Ththe16_0207 or Ththe16_0098 or Ththe16_0157 or Ththe16_0206 or Ththe16_0927 or Ththe16_0928 | -
R03270 | H(+) + [Dihydrolipoyllysine-residue acetyltransferase] S-acetyldihydrolipoyllysine + Thiamine diphosphate ⇌ 2-Hydroxyethyl-ThPP + Enzyme N6-(lipoyl)lysine | intracellular | 1.2.4.1 | Ththe16_0206 or Ththe16_0927 or Ththe16_0928 or Ththe16_0098 or Ththe16_0157 or Ththe16_0158 or Ththe16_0207 | -
pyruvate:thiamin diphosphate acetaldehydetransferase (decarboxylating) | H(+) + H(+) + pyruvate + Thiamine diphosphate ⇌ CO(2) + 2-Hydroxyethyl-ThPP | intracellular | 1.2.4.1, 2.2.1.6, 4.1.1.1 | Ththe16_0206 or Ththe16_0927 or Ththe16_0928 or Ththe16_1226 or Ththe16_1227 or Ththe16_0098 or Ththe16_0157 or Ththe16_0158 or Ththe16_0207 | -
ATP:oxaloacetate carboxy-lyase (transphosphorylating;phosphoenolpyruvate-forming) | CO(2) + ADP + phosphoenolpyruvate ⇌ ATP + oxaloacetate | intracellular | 4.1.1.49 | Ththe16_0107 or Ththe16_0631 | -
(S)-malate:NAD+ oxidoreductase | H(+) + NADH(2-) + oxaloacetate ⇌ NAD(+) + (S)-malate | intracellular | 1.1.1.299, 1.1.1.37, 1.1.1.38 | Ththe16_0535 | -
(S)-malate hydro-lyase (fumarate-forming) | H2O + fumarate(2-) ⇌ (S)-malate | intracellular | 4.2.1.2 | Ththe16_0558 | -
(S)-malate:NAD+ oxidoreductase (decarboxylating) | NAD(+) + (S)-malate ⇌ NADH(2-) + CO(2) + pyruvate | intracellular | 1.1.1.38, 1.1.1.39, 1.1.1.40, 4.1.1.3 | Ththe16_0519 | -
phosphate:oxaloacetate carboxy-lyase (adding phosphate;phosphoenolpyruvate-forming) | H(+) + oxaloacetate + phosphate ⇌ CO(2) + H2O + phosphoenolpyruvate | intracellular | 4.1.1.31 | Ththe16_0631 or Ththe16_0107 | -
pyruvate:ferredoxin 2-oxidoreductase (CoA-acetylating) | H(+) + CO(2) + reduced ferredoxin + acetyl-CoA(4-) ⇌ CoA + oxidized ferredoxin + pyruvate | intracellular | 1.2.7.-, 1.2.7.1 | Ththe16_0098 or Ththe16_0157 or Ththe16_0158 or Ththe16_0206 or Ththe16_0207 or Ththe16_0927 or Ththe16_0928 | -
(S)-Lactate:NAD+ oxidoreductase | H(+) + NADH(2-) + pyruvate ⇌ (S)-lactate + NAD(+) | intracellular | 1.1.1.27 | Ththe16_1122 | -
(S)-Lactate:ferricytochrome-c 2-oxidoreductase | 2 H(+) + pyruvate + 2 ferrocytochrome c ⇌ (S)-lactate + 2 ferricytochrome c | intracellular | 1.1.2.3 | Ththe16_1122 | -
(S)-Lactate:oxaloacetate oxidoreductase | pyruvate + (S)-malate ⇌ (S)-lactate + oxaloacetate | intracellular | 1.1.99.7 | Ththe16_1122 | -
GTP:oxaloacetate carboxy-lyase (adding GTP;phosphoenolpyruvate-forming) | H(+) + oxaloacetate + GTP ⇌ CO(2) + GDP(2-) + phosphoenolpyruvate | intracellular | 4.1.1.32 | Ththe16_0107 or Ththe16_0631 | -
ITP:oxaloacetate carboxy-lyase (adding ITP; phosphoenolpyruvate-forming) | H(+) + CO(2) + phosphoenolpyruvate + IDP ⇌ ITP(3-) + oxaloacetate | intracellular | 4.1.1.32, 4.1.1.49 | Ththe16_0107 or Ththe16_0631 | -
(S)-malate:NADP+ oxidoreductase | H(+) + oxaloacetate + NADPH ⇌ NADP(+) + (S)-malate | intracellular | 1.1.1.299, 1.1.1.82 | Ththe16_0535 | -
acetyl-CoA:glyoxylate C-acetyltransferase (thioester-hydrolysing, carboxymethyl-forming) | H2O + acetyl-CoA(4-) + glyoxylate ⇌ H(+) + CoA + (S)-malate | intracellular | 2.3.3.9, 4.1.3.2 | Ththe16_0505 | -
ATP:pyruvate 2-O-phosphotransferase | pyruvate + ATP ⇌ H(+) + ADP + phosphoenolpyruvate | intracellular | 2.7.1.40 | Ththe16_0004 or Ththe16_0203 or Ththe16_1519 | -
ATP:pyruvate,water phosphotransferase | H2O + pyruvate + ATP ⇌ 2 H(+) + AMP + phosphoenolpyruvate + phosphate | intracellular | 2.7.9.2 | Ththe16_1519 or Ththe16_0004 | -
NTP:pyruvate O2-phosphotransferase | pyruvate + ribonucleoside triphosphate ⇌ ribonucleoside diphosphate + phosphoenolpyruvate | intracellular | 2.7.1.40 | Ththe16_0004 or Ththe16_1519 | -
enzyme N6-(dihydrolipoyl)lysine:NAD+ oxidoreductase | H(+) + NADH(2-) + Enzyme N6-(lipoyl)lysine ⇌ dihydrolipoylprotein + NAD(+) | intracellular | 1.8.1.4 | Ththe16_0098 or Ththe16_0157 or Ththe16_0096 or Ththe16_0097 or Ththe16_1954 or Ththe16_1955 or Ththe16_0161 or Ththe16_0162 or Ththe16_0158 or Ththe16_0206 or Ththe16_0207 or Ththe16_0927 or Ththe16_0928 | -
Acetyl-CoA:formate C-acetyltransferase | CoA + pyruvate ⇌ acetyl-CoA(4-) + formate | intracellular | 1.97.1.4, 2.3.1.54 | Ththe16_0098 or Ththe16_0157 or Ththe16_0158 or Ththe16_0206 or Ththe16_0207 or Ththe16_0927 or Ththe16_0928 | -
acetyl-CoA:3-methyl-2-oxobutanoate C-acetyltransferase (thioester-hydrolysing, carboxymethyl-forming) | H2O + acetyl-CoA(4-) + 3-methyl-2-oxobutanoate ⇌ H(+) + CoA + (2S)-2-isopropylmalate(2-) | intracellular | 2.3.3.13, 4.1.3.12 | Ththe16_1222 or Ththe16_1224 | -
acetyl-CoA:2-oxoglutarate C-acetyltransferase (thioester-hydrolysing, carboxymethyl forming) | H2O + 2-oxoglutarate + acetyl-CoA(4-) ⇌ H(+) + (2R)-homocitrate + CoA | intracellular | 2.3.3.14, 4.1.3.21 | Ththe16_1914 | -
acetyl adenylate:CoA acetyltransferase | H(+) + AMP + acetyl-CoA(4-) ⇌ CoA + acetyl AMP | intracellular | 6.2.1.1 | Ththe16_1263 or Ththe16_1264 or Ththe16_1297 | -
ATP:acetate adenylyltransferase | H(+) + acetate + ATP ⇌ diphosphate(3-) + acetyl AMP | intracellular | 6.2.1.1 | Ththe16_1263 or Ththe16_1264 or Ththe16_1297 | -
Acetyl-CoA:carbon-dioxide ligase (ADP-forming) | H(+) + malonyl-CoA(5-) + ADP + phosphate ⇌ acetyl-CoA(4-) + ATP + bicarbonate | intracellular | 6.4.1.2 | Ththe16_1132 or Ththe16_1133 or Ththe16_1784 or Ththe16_1785 | -
Acetate:CoA ligase (ADP-forming) | CoA + acetate + ATP ⇌ acetyl-CoA(4-) + ADP + phosphate | intracellular | 6.2.1.13 | Ththe16_1263 or Ththe16_1264 or Ththe16_1297 | -
(R)-S-Lactoylglutathione hydrolase | H(+) + (R)-lactate + glutathione ⇌ (R)-S-lactoylglutathionate(1-) + H2O | intracellular | 3.1.2.6 | Ththe16_0842 | -
Acetyl phosphate phosphohydrolase | H2O + acetyl phosphate(2-) ⇌ H(+) + acetate + phosphate | intracellular | 3.6.1.7 | Ththe16_0569 | -
Succinate:ubiquinone oxidoreductase | succinate(2-) + Ubiquinone ⇌ Ubiquinol + fumarate(2-) | intracellular | 1.3.5.1 | Ththe16_1465 or Ththe16_1466 or Ththe16_1467 or Ththe16_1468 | -